AGORA2 Salmonella enterica subsp enterica serovar Montevideo str IA 2010008286: Thiamine metabolism
Organism: Salmonella enterica subsp enterica serovar Montevideo str IA 2010008286
13 reactions and 14 genes.

1. 4-amino-5-hydroxymethyl-2-methylpyrimidine synthetase
   5-amino-1-(5-phospho-D-ribosyl)imidazole + H2O -> 4-Amino-5-hydroxymethyl-2-methylpyrimidine + glycolaldehyde + 0.5 O2 + phosphate  (cytosol)
   Genes: SEEM8286_RS38225

2. hydroxymethylpyrimidine kinase (ATP), EC 2.7.1.49
   4-Amino-5-hydroxymethyl-2-methylpyrimidine + ATP -> 4-Amino-2-methyl-5-phosphomethylpyrimidine + ADP + H+  (cytosol)
   Genes: SEEM8286_RS44820

3. phosphomethylpyrimidine kinase, EC 2.7.4.7
   4-Amino-2-methyl-5-phosphomethylpyrimidine + ATP -> 2-Methyl-4-amino-5-hydroxymethylpyrimidine diphosphate + ADP  (cytosol)
   Genes: 882868.3.4508_18.peg

4. thiamine-phosphate diphosphorylase, EC 2.5.1.3
   2-Methyl-4-amino-5-hydroxymethylpyrimidine diphosphate + 4-Methyl-5-(2-phosphoethyl)-thiazole + H+ -> Diphosphate + Thiamin monophosphate  (cytosol)
   Genes: SEEM8286_RS38220

5. thiamine-phosphate kinase, EC 2.7.4.16
   ATP + Thiamin monophosphate -> ADP + Thiamine diphosphate  (cytosol)
   Genes: SEEM8286_RS33170

6. Thiamine-phosphate diphosphorylase
   2-Methyl-4-amino-5-hydroxymethylpyrimidine diphosphate + 4-Methyl-5-[2-(phosphonooxy)ethyl]-1,3-thiazole-2-carboxylate + 2 H+ <-> CO2 + Diphosphate + Thiamin monophosphate  (cytosol)
   Genes: 882868.3.3111_5.peg

7. 4-amino-2-methyl-5-phosphomethylpyrimidine synthetase
   5-amino-1-(5-phospho-D-ribosyl)imidazole + H2O + NAD+ -> 4-Amino-2-methyl-5-phosphomethylpyrimidine + 2 Formate + 3 H+ + NADH  (cytosol)

8. 4-amino-2-methyl-5-phosphomethylpyrimidine synthetase
   5-amino-1-(5-phospho-D-ribosyl)imidazole + S-Adenosyl-L-methionine -> 4-Amino-2-methyl-5-phosphomethylpyrimidine + carbon monoxide + 5-Deoxyadenosine + Formate + 2 H+ + L-methionine  (cytosol)
   Genes: 882868.3.3112_16.peg

9. hydroxyethylthiazole kinase, EC 2.7.1.50
   4-Methyl-5-(2-hydroxyethyl)-thiazole + ATP -> 4-Methyl-5-(2-phosphoethyl)-thiazole + ADP + H+  (cytosol)
   Genes: SEEM8286_RS44825

10. tRNA uracil 4-sulfurtransferase
   Adenylyl-[ThiS protein] + S-sulfanylcysteine-[IscS protein] + NADPH <-> AMP + HS-[IscS protein] + NADP+ + Thiocarboxy-[ThiS protein]  (cytosol)
   Genes: 882868.3.2083_21.peg

11. Thiazole synthase
   1-deoxy-D-xylulose 5-phosphate + Iminoglycine + Thiocarboxy-[ThiS protein] <-> 2-[(2R,5Z)-2-Carboxy-4-methylthiazol-5(2H)-ylidene]ethyl phosphate + 2 H2O + H+ + [ThiS protein]  (cytosol)
   Genes: 882868.3.3108.peg

12. thiazole phosphate synthesis
   ATP + L-cysteine + 1-deoxy-D-xylulose 5-phosphate + L-tyrosine -> 4-Hydroxy-benzyl alcohol + 4-Methyl-5-(2-phosphoethyl)-thiazole + L-alanine + AMP + CO2 + H2O + H+ + Diphosphate  (cytosol)
   Genes: unknown gene and SEEM8286_RS38210 and unknown gene and SEEM8286_RS38205 and SEEM8286_RS38215 and unknown gene

13. thiamine kinase, EC 2.7.1.89
   ATP + Thiamin -> ADP + H+ + Thiamin monophosphate  (cytosol)
   Genes: SEEM8286_RS40070

Genes: SEEM8286_RS38225, 882868.3.3112_16.peg, 882868.3.3108.peg, SEEM8286_RS44825, SEEM8286_RS44820, 882868.3.4508_18.peg, 882868.3.2083_21.peg, SEEM8286_RS38210, SEEM8286_RS38205, SEEM8286_RS38215, SEEM8286_RS40070, SEEM8286_RS33170, SEEM8286_RS38220, 882868.3.3111_5.peg